AGORA2 Bifidobacterium catenulatum DSM 16992: Valine, leucine, and isoleucine metabolism
Organism: Bifidobacterium catenulatum DSM 16992
20 reactions and 14 genes.

1. dihydroxy-acid dehydratase (2,3-dihydroxy-3-methylbutanoate), EC 4.2.1.9
   (R)-2,3-Dihydroxy-3-methylbutanoate -> 3-methyl-2-oxobutanoate + H2O  (cytosol)
   Genes: 566552.6.1615.peg

2. 3-methyl-2-oxobutanoate synthase, EC 2.3.3.13, 4.1.3.12
   3-Carboxy-3-hydroxy-4-methylpentanoate + CoA + H+ <-> 3-methyl-2-oxobutanoate + Acetyl-CoA + H2O  (cytosol)
   Genes: 566552.6.1731.peg

3. Valine Transaminase, EC 2.6.1.42, 2.6.1.6
   2-Oxoglutarate + L-valine <-> 3-methyl-2-oxobutanoate + L-glutamate  (cytosol)
   Genes: 566552.6.813_18.peg

4. Isoleucine Transaminase, EC 2.6.1.42
   2-Oxoglutarate + L-isoleucine <-> 3-methyl-2-oxopentanoate + L-glutamate  (cytosol)
   Genes: 566552.6.813_18.peg

5. Leucine Transaminase, EC 2.6.1.42, 2.6.1.6, 2.6.1.67
   2-Oxoglutarate + L-leucine <-> 4-methyl-2-oxopentanoate + L-glutamate  (cytosol)
   Genes: 566552.6.813_18.peg

6. (2R,3S)-3-methylmalate:NAD+ oxidoreductase
   D-erythro-3-Methylmalate + NAD+ -> 2-Oxobutanoate + CO2 + NADH  (cytosol)
   Genes: 566552.6.1037.peg

7. (S)-2-Aceto-2-hydroxybutanoate pyruvate-lyase (carboxylating), EC 2.2.1.6
   2-Oxobutanoate + Hydroxy ethyl Thiamin diphosphate <-> (S)-2-Aceto-2-hydroxybutanoate + Thiamine diphosphate  (cytosol)
   Genes: 566552.6.1468_6.peg or 566552.6.1469_7.peg

8. (S)-2-Aceto-2-hydroxybutanoate isomerase, EC 1.1.1.86, 5.4.99.3
   (S)-2-Aceto-2-hydroxybutanoate <-> (R)-3-Hydroxy-3-methyl-2-oxopentanoate  (cytosol)
   Genes: 566552.4.peg.89 and 566552.4.peg.90

9. (R)-2,3-Dihydroxy-3-methylpentanoate:NADP+ oxidoreductase, EC 1.1.1.86
   (R)-2,3-Dihydroxy-3-methylpentanoate + NADP+ <-> (R)-3-Hydroxy-3-methyl-2-oxopentanoate + H+ + NADPH  (cytosol)
   Genes: 566552.4.peg.89 and 566552.4.peg.90

10. ketol-acid reductoisomerase (2-Acetolactate), EC 1.1.1.86
   (S)-2-Aceto-2-hydroxybutanoate + H+ + NADPH <-> (R)-2,3-Dihydroxy-3-methylpentanoate + NADP+  (cytosol)
   Genes: 566552.6.91.peg or 566552.6.92.peg

11. Dihydroxy-acid dehydratase (2,3-dihydroxy-3-methylpentanoate), EC 4.2.1.9
   (R)-2,3-Dihydroxy-3-methylpentanoate -> 3-methyl-2-oxopentanoate + H2O  (cytosol)
   Genes: 566552.6.1615.peg

12. pyruvatethiamin diphosphate acetaldehydetransferase, EC 2.2.1.6
   H+ + Pyruvate + Thiamine diphosphate -> CO2 + Hydroxy ethyl Thiamin diphosphate  (cytosol)
   Genes: 566552.4.peg.1451 and 566552.4.peg.1452

13. 2-Acetolactate pyruvate-lyase (carboxylating), EC 2.2.1.6
   (S)-2-Acetolactate + Thiamine diphosphate <-> Hydroxy ethyl Thiamin diphosphate + Pyruvate  (cytosol)
   Genes: 566552.6.1468_6.peg or 566552.6.1469_7.peg

14. 3-isopropylmalate dehydrogenase (EC 1.1.1.85)
   3-Carboxy-2-hydroxy-4-methylpentanoate + NAD+ <-> 3-Carboxy-4-methyl-2-oxopentanoate + H+ + NADH  (cytosol)
   Genes: 566552.6.1037.peg

15. 2-Oxo-4-methyl-3-carboxypentanoate decarboxylation, EC 1.1.1.85
   3-Carboxy-4-methyl-2-oxopentanoate + H+ -> 4-methyl-2-oxopentanoate + CO2  (cytosol)

16. 3-isopropylmalate dehydratase, EC 4.2.1.33
   3-Carboxy-2-hydroxy-4-methylpentanoate <-> 2-Isopropylmaleate + H2O  (cytosol)
   Genes: 566552.6.1505_16.peg or 566552.6.1506_15.peg

17. 2-isopropylmalate hydratase, EC 4.2.1.33
   2-Isopropylmaleate + H2O <-> 3-Carboxy-3-hydroxy-4-methylpentanoate  (cytosol)
   Genes: 566552.6.1505_16.peg or 566552.6.1506_15.peg

18. ketol-acid reductoisomerase (2,3-dihydroxy-3-methylbutanoate), EC 1.1.1.86
   (R)-2,3-Dihydroxy-3-methylbutanoate + NADP+ <-> (S)-2-Acetolactate + H+ + NADPH  (cytosol)
   Genes: 566552.6.91.peg or 566552.6.92.peg

19. (S)-2-Acetolactate isomerase, EC 5.4.99.3, 1.1.1.86
   (S)-2-Acetolactate <-> 2-Oxo-3-hydroxyisovalerate  (cytosol)
   Genes: 566552.6.91.peg or 566552.6.92.peg

20. ketol-acid reductoisomerase (2,3-dihydroxy-3-methylbutanoate), EC 1.1.1.86
   (R)-2,3-Dihydroxy-3-methylbutanoate + NADP+ <-> 2-Oxo-3-hydroxyisovalerate + H+ + NADPH  (cytosol)
   Genes: 566552.6.91.peg or 566552.6.92.peg